Selenoamino acid metabolism in an organism or community that the file does not name
Subsystem of SRR9275282.asm1 (Gibbons-Lab/2021_microbiome_course_data), a genome-scale metabolic model of an organism or community that the file does not name. It holds 4 reactions and 5 genes.
The model file names no subsystems; reactions are grouped by the subsystem or pathway that their identifiers have in BiGG, VMH, KEGG or MetaCyc, so a group may be only a fragment of its pathway.

1. Selenate adenylyltransferase (SELADT), EC 2.7.7.4
   ATP + H+ + Selenate => Adenylylselenate + Diphosphate  (cytosol)
   Genes: k141_42_28 or (k141_42_29 and k141_42_30)
   MetaNetX MNXR104310

2. Adenylyl-selenate kinase (ADSELK), EC 2.7.1.25
   Adenylylselenate + ATP => 3'-Phosphoadenylylselenate + ADP + H+  (cytosol)
   Genes: k141_42_28 or (k141_42_29 and k141_42_30)
   MetaNetX MNXR95491

3. O3-Acetyl-L-serine acetate-lyase (adding hydrogen sulfide), cytosol (ACSERL), EC 2.5.1.47
   O-Acetyl-L-serine + Selenide => Acetate + Selenocysteine  (cytosol)
   Genes: k141_42_41
   KEGG R03601; MetaNetX MNXR95414

4. Selenocysteine lyase (nadph) (SELCYSLY3)
   Nicotinamide adenine dinucleotide phosphate - reduced + Selenocysteine => L-Alanine + Nicotinamide adenine dinucleotide phosphate + Selenide  (cytosol)
   Genes: k141_103_40
   MetaNetX MNXR104313

Genes: k141_42_41, k141_42_28, k141_42_29, k141_42_30, k141_103_40